Inorganic Ion Transport and Metabolism in an organism or community that the file does not name
Subsystem of SRR9275558.asm1 (Gibbons-Lab/2021_microbiome_course_data), a genome-scale metabolic model of an organism or community that the file does not name. It holds 44 reactions and 36 genes.
The model file names no subsystems; reactions are grouped by the subsystem or pathway that their identifiers have in BiGG, VMH, KEGG or MetaCyc, so a group may be only a fragment of its pathway.

1. Calcium / sodium antiporter (1:1)
   Calcium [cytosol] + Sodium [periplasm] <=> Calcium [periplasm] + Sodium [cytosol]

2. Copper (Cu+2) ABC transporter (periplasm), EC 3.6.3.4
   ATP [cytosol] + Copper [cytosol] + H2O [cytosol] => ADP [cytosol] + Copper [periplasm] + H+ [cytosol] + Phosphate [cytosol]
   Genes: k141_34_10 or k141_34_139

3. Iron (II) transport via ABC system (periplasm)
   ATP [cytosol] + Fe2+ [periplasm] + H2O [cytosol] => ADP [cytosol] + Fe2+ [cytosol] + H+ [cytosol] + Phosphate [cytosol]
   Genes: k141_33_164 or k141_33_87

4. Iron (II) transport in via proton symport (periplasm)
   Fe2+ [periplasm] + H+ [periplasm] => Fe2+ [cytosol] + H+ [cytosol]
   Genes: k141_11_4

5. Iron transport from ferric-dicitrate via ABC system (periplasm)
   ATP [cytosol] + Fe(III)dicitrate [periplasm] + H2O [cytosol] => ADP [cytosol] + 2 Citrate [cytosol] + Iron (Fe3+) [cytosol] + H+ [cytosol] + Phosphate [cytosol]
   Genes: k141_14_86 or k141_44_4 or k141_5_25

6. Iron (III) transport via ABC system (periplasm to cytoplasm), EC 3.6.3.30
   ATP [cytosol] + Iron (Fe3+) [periplasm] + H2O [cytosol] => ADP [cytosol] + Iron (Fe3+) [cytosol] + H+ [cytosol] + Phosphate [cytosol]
   Genes: k141_47_57

7. Fe-enterobactin transport via ABC system (periplasm), EC 3.6.3.34
   ATP [cytosol] + Fe-enterobactin [periplasm] + H2O [cytosol] => ADP [cytosol] + Fe-enterobactin [cytosol] + H+ [cytosol] + Phosphate [cytosol]

8. Fe-enterobactin reduction (Fe(III)-unloading)
   FADH2 + 2 Fe-enterobactin => 2 Enterochelin + FAD + 2 Fe2+ + 2 H+  (cytosol)

9. Enterochelin transport (secretion periplasm)
   Enterochelin [periplasm] + H+ [periplasm] => Enterochelin [extracellular space] + H+ [cytosol]

10. Mercury (Hg+2) ABC transporter (periplasm)
   ATP [cytosol] + H2O [cytosol] + Mercury charged 2 [cytosol] => ADP [cytosol] + H+ [cytosol] + Mercury charged 2 [periplasm] + Phosphate [cytosol]
   Genes: k141_34_10

11. Potassium transport in via proton symport (periplasm)
   H+ [periplasm] + Potassium [periplasm] => H+ [cytosol] + Potassium [cytosol]
   Genes: k141_12_12

12. Magnesium (Mg+2) ABC transporter (ubtake, periplasm), EC 3.6.3.2
   ATP [cytosol] + H2O [cytosol] + Magnesium [periplasm] => ADP [cytosol] + H+ [cytosol] + Magnesium [cytosol] + Phosphate [cytosol]
   Genes: k141_35_39 or k141_42_49

13. Sodium proton antiporter (H:NA is 2) (periplasm)
   2 H+ [periplasm] + Sodium [cytosol] => 2 H+ [cytosol] + Sodium [periplasm]
   Genes: k141_33_147

14. Ammonia reversible transport (periplasm)
   Ammonium [periplasm] <=> Ammonium [cytosol]
   Genes: k141_34_113 (can also be spontaneous)

15. O2 transport via diffusion (periplasm)
   O2 [periplasm] <=> O2 [cytosol]
   Genes: none (spontaneous)

16. Phosphate reversible transport via symport (periplasm)
   H+ [periplasm] + Phosphate [periplasm] => H+ [cytosol] + Phosphate [cytosol]
   Genes: k141_33_190

17. Phosphate transport via ABC system (uptake, periplasm), EC 3.6.3.27
   ATP [cytosol] + H2O [cytosol] + Phosphate [periplasm] => ADP [cytosol] + H+ [cytosol] + 2 Phosphate [cytosol]
   Genes: (k141_47_29 and k141_47_31) or (k141_47_29 and k141_47_30 and k141_47_31) or (k141_47_29 and k141_47_30 and k141_47_31 and k141_47_32)

18. Salmochelin S4 Fe III transport via ABC system periplasm
   ATP [cytosol] + H2O [cytosol] + Salmochelin-S4-Fe-III [periplasm] => ADP [cytosol] + H+ [cytosol] + Phosphate [cytosol] + Salmochelin-S4-Fe-III [cytosol]

19. Salmochelin S4 Fe III reduction Fe III unloading
   FADH2 + 2 Salmochelin-S4-Fe-III => FAD + 2 Fe2+ + 4 H+ + 2 Salmochelin-S4  (cytosol)

20. Salmochelin S4 transport secretion periplasm
   H+ [periplasm] + Salmochelin-S4 [periplasm] => H+ [cytosol] + Salmochelin-S4 [extracellular space]

21. Selenite transport via diffusion, cytosol
   Selenite [extracellular space] <=> Selenite [cytosol]

22. Selenatenate transport via ABC system (periplasm)
   ATP [cytosol] + H2O [cytosol] + Selenate [periplasm] => ADP [cytosol] + H+ [cytosol] + Phosphate [cytosol] + Selenate [cytosol]
   Genes: k141_33_87 or k141_39_109 or k141_47_57 or (k141_14_36 and k141_47_57)

23. SELt
   Selenate [extracellular space] <=> Selenate [cytosol]

24. Selenate transport via proton symport (periplasm)
   2 H+ [periplasm] + Selenate [periplasm] => 2 H+ [cytosol] + Selenate [cytosol]
   Genes: k141_39_109

25. Selenite ABC transporter (periplasm)
   ATP [cytosol] + H2O [cytosol] + Selenite [periplasm] => ADP [cytosol] + H+ [cytosol] + Phosphate [cytosol] + Selenite [cytosol]
   Genes: k141_39_109

26. Selenite transport via proton symport (periplasm)
   H+ [periplasm] + Selenite [periplasm] => H+ [cytosol] + Selenite [cytosol]
   Genes: k141_39_109

27. Sulfate transport via ABC system (periplasm), EC 3.6.3.25
   ATP [cytosol] + H2O [cytosol] + Sulfate [periplasm] => ADP [cytosol] + H+ [cytosol] + Phosphate [cytosol] + Sulfate [cytosol]
   Genes: k141_34_124 or k141_39_109 or k141_47_57 or (k141_14_36 and k141_47_57)

28. Thiosulfate transport via ABC system (periplasm), EC 3.6.3.25
   ATP [cytosol] + H2O [cytosol] + Thiosulfate [periplasm] => ADP [cytosol] + H+ [cytosol] + Phosphate [cytosol] + Thiosulfate [cytosol]
   Genes: k141_39_109 or k141_47_57 or (k141_14_36 and k141_47_57)

29. Cadmium (Cd+2) ABC transporter (periplasm), EC 3.6.3.3, 3.6.3.46
   ATP [cytosol] + Cadmium [cytosol] + H2O [cytosol] => ADP [cytosol] + Cadmium [periplasm] + H+ [cytosol] + Phosphate [cytosol]
   Genes: k141_34_10 or k141_34_139

30. Cadmium (+2) transport in via permease (no H+)
   Cadmium [periplasm] => Cadmium [cytosol]

31. Cadmium (Cd+2) transport out via proton antiport (periplasm)
   Cadmium [cytosol] + H+ [periplasm] => Cadmium [periplasm] + H+ [cytosol]
   Genes: k141_4_19

32. Chloride transport out via proton antiport (2:1) (periplasm)
   2 Chloride [cytosol] + H+ [periplasm] => 2 Chloride [periplasm] + H+ [cytosol]
   Genes: k141_33_142 or k141_34_16

33. Chloride ion transport in via diffusion (periplasm)
   Chloride [periplasm] => Chloride [cytosol]
   Genes: k141_34_16

34. Cobalt (Co+2) ABC transporter (periplasm)
   ATP [cytosol] + Co2+ [cytosol] + H2O [cytosol] => ADP [cytosol] + Co2+ [periplasm] + H+ [cytosol] + Phosphate [cytosol]
   Genes: k141_34_10 or (k141_38_93 and k141_47_15)

35. Cobalt II transport via ABC system periplasm I
   ATP [cytosol] + Co2+ [periplasm] + H2O [cytosol] => ADP [cytosol] + Co2+ [cytosol] + H+ [cytosol] + Phosphate [cytosol]
   Genes: k141_33_12 or k141_38_93 or (k141_38_93 and k141_47_15)

36. Cobalt (Co+2) transport out via proton antiport (periplasm)
   Co2+ [cytosol] + H+ [periplasm] => Co2+ [periplasm] + H+ [cytosol]
   Genes: k141_4_19

37. Manganese (Mn+2) transport out via proton antiport (periplasm)
   H+ [periplasm] + Manganese [cytosol] => H+ [cytosol] + Manganese [periplasm]
   Genes: k141_4_19

38. Manganese Mn2 transport via ABC system periplasm, EC 3.6.3.35
   ATP [cytosol] + H2O [cytosol] + Manganese [periplasm] => ADP [cytosol] + H+ [cytosol] + Manganese [cytosol] + Phosphate [cytosol]
   Genes: k141_33_45 or k141_33_87 or (k141_33_86 and k141_33_87)

39. Nickle (Ni+2) ABC transporter (periplasm), EC 3.6.3.24
   ATP [cytosol] + H2O [cytosol] + Nickel [cytosol] => ADP [cytosol] + H+ [cytosol] + Nickel [periplasm] + Phosphate [cytosol]
   Genes: k141_34_10 or k141_39_84

40. Nickel transport via ABC system (uptake, periplasm), EC 3.6.3.24
   ATP [cytosol] + H2O [cytosol] + Nickel [periplasm] => ADP [cytosol] + H+ [cytosol] + Nickel [cytosol] + Phosphate [cytosol]
   Genes: k141_38_93 or k141_42_40 or k141_42_49 or (k141_38_93 and k141_47_15) or (k141_42_41 and k141_42_42) or (k141_33_210 and k141_39_82 and k141_42_42) or (k141_33_210 and k141_42_41 and k141_42_42) or (k141_39_84 and k141_42_41 and k141_42_42)

41. Nickle (Ni+2) transport out via proton antiport (periplasm)
   H+ [periplasm] + Nickel [cytosol] => H+ [cytosol] + Nickel [periplasm]
   Genes: k141_4_19

42. Zinc (Zn+2) ABC transporter, efflux (periplasm), EC 3.6.3.5
   ATP [cytosol] + H2O [cytosol] + Zinc [cytosol] => ADP [cytosol] + H+ [cytosol] + Phosphate [cytosol] + Zinc [periplasm]
   Genes: k141_34_10 or k141_34_139

43. Zinc (Zn+2) transport via ABC system (periplasm), EC 3.6.3.5
   ATP [cytosol] + H2O [cytosol] + Zinc [periplasm] => ADP [cytosol] + H+ [cytosol] + Phosphate [cytosol] + Zinc [cytosol]
   Genes: k141_14_86 or k141_33_87 or k141_47_15 or k141_5_25 or (k141_33_86 and k141_33_87)

44. Zinc (Zn+2) transport out via proton antiport (periplasm)
   H+ [periplasm] + Zinc [cytosol] => H+ [cytosol] + Zinc [periplasm]
   Genes: k141_4_19